1407463.3 (emmamglass/PATHGENN), a genome-scale metabolic model of Helicobacter pylori BM012S: subsystems with one or two reactions
The model file names no subsystems; reactions are grouped by the subsystem or pathway that their identifiers have in BiGG, VMH, KEGG or MetaCyc, so a group may be only a fragment of its pathway.
Gene identifiers with a prefix, such as mig:Metig_0166, appear to be sequence matches in KEGG and can belong to other species.

S-methyl-5'-thioadenosine degradation III
- H2O + H+ + 5-Methylthioadenosine ⇌ 5'-Deoxy-5'-methylthioinosine + NH3 in the cytosol. S-Methyl-5'-Thioadenosine Amidohydrolase (EC 3.5.4.31), encoded by mig:Metig_0166.

D-Alanine metabolism
- L-Alanine ⇌ D-Alanine in the cytosol. ALAR (EC 5.1.1.1), encoded by heb:U063_0735.
- ATP + 2 D-Alanine → ADP + Phosphate + Ala-Ala + H+ in the cytosol. ALAALAr (EC 6.3.2.4), encoded by heb:U063_1042.

enterobacterial common antigen biosynthesis
- UDP-N-acetylglucosamine + Undecaprenylphosphate ⇌ UMP + Undecaprenyl diphospho N-acetyl-glucosamine in the cytosol. Udp-N-Acetyl-D-Glucosamine:Undecaprenyl-Phosphate N-Acetyl-D-Glucosamine Phosphotransferase (EC 2.7.8.33), encoded by hpyg:HPOKI673_00050.

Galactose metabolism
- UDP-glucose ⇌ UDP-galactose in the cytosol. 4-epimerase (EC 5.1.3.2), encoded by heb:U063_1409.

Tryptophan metabolism
- 2 3-Hydroxyanthranilate + 4 O2 → 2 O2- + Cinnavalininate + 2 H2O2 + 2 H+ in the cytosol. Hydorogen-peroxide:hydrogen-peroxide oxidoreductase (EC 1.11.1.21, 1.11.1.6), encoded by heb:U063_1188 or hpl:HPB8_1087.
- Indole-3-acetamide + H2O → Indoleacetate + NH3 in the cytosol. Indole Acetamide Hydrolase (EC 3.5.1.4), encoded by hpys:HPSA20_0327.

Synthesis and degradation of ketone bodies
- Acetoacetate + Succinyl-CoA ⇌ Succinate + Acetoacetyl-CoA in the cytosol. Succinyl-Coa:Acetoacetate Coa-Transferase (EC 2.8.3.5), encoded by hpa:HPAG1_0677 or bfv:C628_06315 or heb:U063_0995.

Kdo transfer to lipid IVA III (Chlamydia)
- CMP-KDO + kdo2-lipid iva ⇌ Kdo3-lipid IVA + CMP + H+ in the cytosol. Cmp-3-Deoxy-D-Manno-Oct-2-Ulosonate:(Kdo)2-Lipid Iva 3-Deoxy-D-Manno-Oct-2-Ulosonate Transferase [(2->8) Glycosidic Bond-Forming] (EC 2.4.99.14), encoded by heb:U063_0715 or hhl:Halha_2401 or aace:A0U92_05830.

Inositol phosphate metabolism
- (+)-chiro-inositol + NAD ⇌ (2R,3R,4S,5S,6R)-2,3,4,5,6-pentahydroxycyclohexanone + NADH + H+ in the cytosol. D-Chiro-Inositol:Nad+ Oxidoreductase (EC 1.1.1.18, 1.1.1.369), encoded by bsau:DWV08_14330.

Streptomycin biosynthesis
- L-Inositol + NAD ⇌ 2-Inosose + NADH + H+ in the cytosol. myo-Inositol:NAD+ 2-oxidoreductase (EC 1.1.1.18), encoded by bsau:DWV08_14330.
- D-Glucose + ATP ⇌ ADP + H+ + D-glucose-6-phosphate in the cytosol. Hexokinase (EC 2.7.1.1, 2.7.1.2), encoded by heb:U063_1419.

Biosynthesis of ansamycins
- ribose-5-phosphate + Aminofructose 6-phosphate ⇌ Iminoerythrose 4-phosphate + Sedoheptulose7-phosphate in the cytosol. 1-deoxy-1-imino-D-erythrose 4-phosphate synthase (EC 2.2.1.1), encoded by heb:U063_1292.

Carbon fixation in photosynthetic organisms
- D-fructose-6-phosphate + Glyceraldehyde3-phosphate ⇌ D-Erythrose4-phosphate + D-Xylulose5-phosphate in the cytosol. Transketolase, Putative (EC 2.2.1.1), encoded by heb:U063_1292.
- Glycerone-phosphate + D-Erythrose4-phosphate ⇌ Sedoheptulose 1,7-bisphosphate in the cytosol. Sedoheptulose 1,7-Bisphosphate D-Glyceraldehyde-3-Phosphate-Lyase (EC 4.1.2.-, 4.1.2.13), encoded by heb:U063_0514.

cyanate degradation
- H+ + H2CO3 ⇌ H2O + CO2 in the cytosol. Carbonic acid hydro-lyase (EC 4.2.1.1), encoded by alg:AQULUS_11450 or hpt:HPSAT_05725 or heb:U063_0004 or arq:BWQ92_12045.

Pentose and glucuronate interconversions
- UTP + Glucose-1-phosphate ⇌ PPi + UDP-glucose in the cytosol. GALU (EC 2.7.7.9), encoded by heb:U063_0950.

Chloroalkane and chloroalkene degradation
- Ethyne + H2O + ATP + H+ + Reducedferredoxin ⇌ Ethylene + ADP + Phosphate + Oxidizedferredoxin in the cytosol. Reduced Ferredoxin:Acetylene Oxidoreductase (Atp-Hydrolysing) (EC 1.18.6.1), encoded by cfm:BJL90_12460 or mvu:Metvu_0884.
- cis-3-Chloro-2-propene-1-ol + NAD ⇌ cis-3-Chloroallyl aldehyde + NADH + H+ in the cytosol. cis-3-Chloro-2-propene-1-ol:NAD+ oxidoreductase (EC 1.1.1.1), encoded by hya:HY04AAS1_1631.

Phenylpropanoid biosynthesis
- 4-Coumarate + H+ → 4-Vinylphenol + CO2 in the cytosol. phenylacrylic acid decarboxylase (EC 4.1.1.-), encoded by heb:U063_1498.
- Caffeate + H+ → 3,4-Dihydroxystyrene + CO2 in the cytosol. rxn02415 (EC 4.1.1.-), encoded by heb:U063_1498.

molybdenum cofactor biosynthesis
- Molybdopterin + ATP ⇌ 5'-O-{[({[(5aR,8R,9aR)-2-amino-4-oxo-6-sulfanyl-7-sulfido-3,5,5a,8,9a,10-hexahydro-4H-pyrano[3,2-g]pteridin-8-yl]methoxy}phosphinato)oxy]phosphinato}adenosine + PPi in the cytosol. ATP:molybdopterin adenylyltransferase (EC 2.7.7.75), encoded by hhq:HPSH169_04100.
- Molybdate + 5'-O-{[({[(5aR,8R,9aR)-2-amino-4-oxo-6-sulfanyl-7-sulfido-3,5,5a,8,9a,10-hexahydro-4H-pyrano[3,2-g]pteridin-8-yl]methoxy}phosphinato)oxy]phosphinato}adenosine + H+ ⇌ Mo-molybdopterin + H2O + AMP in the cytosol. Adenylyl-Molybdopterin:Molybdate Molybdate Transferase (Amp-Forming) (EC 2.10.1.1), encoded by aai:AARI_04680 or heb:U063_0510.

benzoyl-CoA degradation I (aerobic)
- Benzoyl-CoA + NADPH + O2 + H+ → 2,3-Dihydro-2,3-dihydroxybenzoyl-CoA + H2O + NADP in the cytosol. Benzoyl-Coa,Nadph:Oxygen Oxidoreductase (2,3-Hydroxylating) (EC 1.14.12.21, 1.14.13.208), encoded by ppk:U875_06790.

Cyanoamino acid metabolism
- Formamide + H2O → NH3 + Formate in the cytosol. Formamidase (EC 3.5.1.49), encoded by heb:U063_0366.
- L-3-Cyanoalanine + L-Glutamate ⇌ gamma-Glutamyl-beta-cyanoalanine + H2O in the cytosol. (5-Glutamyl)-peptide:amino-acid 5-glutamyltransferase (EC 2.3.2.2), encoded by heb:U063_1434.

trehalose degradation I (low osmolarity)
- H2O + Trehalose 6-phosphate ⇌ beta-D-Glucose + beta-D-Glucose 6-phosphate in the cytosol. R06113 (EC 3.2.1.122, 3.2.1.93), encoded by elp:P12B_c3817.

Aminoacyl-tRNA biosynthesis
- Glu-tRNA(Gln) + H2O + ATP + L-Glutamine ⇌ Gln-tRNA(Gln) + ADP + Phosphate + L-Glutamate + H+ in the cytosol. Glu-Trna(Gln):L-Glutamine Amido-Ligase(Adp-Forming) (EC 6.3.5.7), encoded by heb:U063_0962 or heb:U063_0698 or heb:U063_1134.
- Asn-tRNA(Asn) + ADP + Phosphate + L-Glutamate + 2 H+ ⇌ Asp-tRNA(Asn) + H2O + ATP + L-Glutamine in the cytosol. Asp-tRNA(Asn):L-glutamine amido-ligase (ADP-forming) (EC 6.3.5.6), encoded by heb:U063_0962 or heb:U063_0698 or heb:U063_1134.

superpathway of (Kdo)2-lipid A biosynthesis
- D-Ribulose5-phosphate ⇌ D-Arabinose5-phosphate in the cytosol. D-Arabinose-5-Phosphate Aldose-Ketose-Isomerase (EC 5.3.1.13), encoded by heb:U063_0244.

base-degraded thiamine salvage
- NH3 + Toxopyrimidine → (4-amino-2-methylpyrimidin-5-yl)methanaminium + H2O + H+ in the cytosol. 4-amino-5-aminomethyl-2-methylpyrimidine aminohydrolase (EC 3.5.99.2), encoded by heb:U063_0319.

beta-alanine biosynthesis II
- ATP + CoA + Propionate → PPi + AMP + H+ + Propionyl-CoA in the cytosol. Propionate--Coa Ligase (EC 6.2.1.1, 6.2.1.17), encoded by lok:Loa_02491 or heb:U063_1249.

superpathway of seleno-compound metabolism
- O-Acetyl-L-serine + Selenide ⇌ Selenocysteine + Acetate in the cytosol. O3-Acetyl-L-serine acetate-lyase (adding hydrogen sulfide) (EC 2.5.1.47), encoded by heb:U063_0450.

Fatty Acid Degradation
- 2 Acetyl-CoA ⇌ CoA + Acetoacetyl-CoA in the cytosol. Acetyl-Coa C-Acyltransferase, Putative / 3-Ketoacyl-Coa Thiolase, Putative (EC 2.3.1.9), encoded by heb:U063_0994.
- 1-Alcohol + NAD ⇌ RCHO + NADH + H+ in the cytosol. primary_alcohol:NAD+ oxidoreductase (EC 1.1.1.1, 1.1.1.71), encoded by hya:HY04AAS1_1631.

Fatty acid elongation
- Butyryl-CoA + Acetyl-CoA ⇌ 3-Oxohexanoyl-CoA + CoA in the cytosol. Acetyl-Coa C-Acyltransferase, Putative / 3-Ketoacyl-Coa Thiolase, Putative (EC 2.3.1.16, 2.3.1.9), encoded by heb:U063_0994.

beta-Alanine metabolism
- L-Aspartate + H+ → beta-Alanine + CO2 in the cytosol. L-Aspartate 1-Carboxy-Lyase (Beta-Alanine-Forming) (EC 4.1.1.11, 4.1.1.15), encoded by hey:MWE_1561 or heb:U063_0035.
- Pantoate + ATP + beta-Alanine → PAN + PPi + AMP + 2 H+ in the cytosol. Pantoate:Beta-Alanine Ligase (Amp-Forming) (EC 6.3.2.1), encoded by heb:U063_0006.

Benzoate degradation
- 2-Hydroxymuconate ⇌ 4-Oxalocrotonate in the cytosol. 4-oxalocrotonate tautomerase (EC 5.3.2.-, 5.3.2.6), encoded by hhp:HPSH112_04800.

Xylene degradation
- 2-Hydroxy-5-methyl-cis,cis-muconate ⇌ 2-Oxo-5-methyl-cis-muconate in the cytosol. 2-Hydroxy-5-Methyl-Cis,Cis-Muconate 2-Oxo-5-Methyl-Cis-Muconate Isomerase (EC 5.3.2.-), encoded by hhp:HPSH112_04800.

Biosynthesis of unsaturated fatty acids
- 3-Oxostearoyl-CoA + NADPH + H+ ⇌ 3-Hydroxystearoyl-CoA + NADP in the cytosol. rxn07573 (EC 1.1.1.-), encoded by pmx:PERMA_1399 or heb:U063_0867.

Glycosphingolipid biosynthesis - ganglio series
- GM2 + H2O ⇌ N-Acetyl-beta-D-galactosamine + GM3 in the cytosol. N-Acetyl-D-galactosaminyl-(N-acetylneuraminyl)-D-galactosyl-D- glucosylceramide N-acetylhexosaminohydrolase (EC 3.2.1.52), encoded by gdj:Gdia_1396.

Sphingolipid metabolism
- Sulfatide + H2O ⇌ Cerebroside + Sulfate + H+ in the cytosol. Sulfatide sulfohydrolase (EC 3.1.6.1, 3.1.6.8), encoded by vir:X953_15095.

Steroid hormone biosynthesis
- Estrone 3-sulfate + H2O → Estrone + Sulfate + H+ in the cytosol. Estrone 3-sulfate sulfohydrolase (EC 3.1.6.1, 3.1.6.2), encoded by vir:X953_15095.

Metabolism of xenobiotics by cytochrome P450
- Chloral hydrate + NADH + H+ ⇌ Trichloroethanol + H2O + NAD in the cytosol. Trichloroethanol:NAD+ oxidoreductase (EC 1.1.1.1), encoded by hya:HY04AAS1_1631.

Naphthalene degradation
- (2-Naphthyl)methanol + NAD ⇌ 2-Naphthaldehyde + NADH + H+ in the cytosol. Alcohol:Nad+ Oxidoreductase (EC 1.1.1.1), encoded by hya:HY04AAS1_1631.
- 1-Naphthalenemethanol + NAD ⇌ 1-Naphthaldehyde + NADH + H+ in the cytosol. 1-Hydroxymethylnaphthalene:Nad+ Oxidoreductase (EC 1.1.1.1), encoded by hya:HY04AAS1_1631.

Tyrosine metabolism
- 3,4-Dihydroxymandelaldehyde + NADH + H+ ⇌ 3,4-Dihydroxyphenylethyleneglycol + NAD in the cytosol. 3,4-Dihydroxyphenylglycolaldehyde Reductase (EC 1.1.1.1), encoded by hya:HY04AAS1_1631.

Retinol metabolism
- Retinol + NAD ⇌ Retinal + NADH + H+ in the cytosol. Retinol Dehydrogenase (EC 1.1.1.1, 1.1.1.105), encoded by hya:HY04AAS1_1631.

Styrene degradation
- Acrylamide + H2O → Acrylate + NH3 in the cytosol. Acrylamidase (EC 3.5.1.4), encoded by hpys:HPSA20_0327.

Limonene and pinene degradation
- Perillyl alcohol + NAD ⇌ Perillaldehyde + NADH + H+ in the cytosol. Perillyl-alcohol:NAD+ oxidoreductase (EC 1.1.1.144), encoded by ag:AAC25032.

L-lysine biosynthesis I
- Pyruvate + L-Aspartate4-semialdehyde → Dihydrodipicolinate + 2 H2O + H+ in the cytosol. L-Aspartate-4-Semialdehyde Hydro-Lyase (Adding Pyruvate And Cyclizing) (EC 4.2.1.52), no gene assigned.

archaetidylserine and archaetidylethanolamine biosynthesis
- (2S)-2,3-bis{[(3R,7R,11R)-3,7,11,15-tetramethylhexadecyl]oxy}propyl phosphate + 16 Oxidized-ferredoxins ⇌ 2,3-Bis-O-(geranylgeranyl)glycerol 1-phosphate + 16 H+ + 16 Reduced-ferredoxins in the cytosol. rxn45744_c, no gene assigned.
- 8 NAD(P)+ + (2S)-2,3-bis{[(3R,7R,11R)-3,7,11,15-tetramethylhexadecyl]oxy}propyl phosphate ⇌ 8 H+ + 2,3-Bis-O-(geranylgeranyl)glycerol 1-phosphate + 8 NADH-P-OR-NOP in the cytosol. rxn46348_c (EC 1.3.1.101), no gene assigned.

oxalate degradation I
- Oxalate + 2 Oxidized-ferredoxins ⇌ 2 CO2 + 2 Reduced-ferredoxins in the cytosol. rxn45616_c (EC 1.2.7.10), no gene assigned.

iron reduction and absorption
- 2 Fe2+ [extracellular] ⇌ 2 Fe2+ [cytosol]. RXN-9458.ce, no gene assigned.

nitrogen fixation II (flavodoxin)
- 6 Reduced-flavodoxins + H2O + ATP + 7 H+ + N2 ⇌ 6 Oxidized-flavodoxins + ADP + Phosphate + 2 NH3 in the cytosol. Reduced Flavodoxin:Dinitrogen Oxidoreductase (Atp-Hydrolysing) (EC 1.19.6.1), no gene assigned.

L-methionine biosynthesis IV (archaea)
- 3 H+ + H2S + L-Aspartate4-semialdehyde + 2 Reduced-ferredoxins ⇌ H2O + Homocysteine + 2 Oxidized-ferredoxins in the cytosol. rxn41427_c (EC 2.8.1.m), no gene assigned.

nitrate reduction I (denitrification)
- Nitrite [extracellular] + Nitrate [extracellular] ⇌ Nitrite [cytosol] + Nitrate [cytosol]. Trans-Rxn0-239.Cp, no gene assigned.

nitrite-dependent anaerobic methane oxidation
- 2 NO ⇌ O2 + N2 in the cytosol. R09996, no gene assigned.

nitrogen fixation I (ferredoxin)
- 16 H2O + 16 ATP + N2 + 8 Reduced-ferredoxins ⇌ 16 ADP + 16 Phosphate + 2 NH3 + 6 H+ + H2 + 8 Oxidized-ferredoxins in the cytosol. NITROGENASE-RXN (EC 1.18.6.1), no gene assigned.